# Cardiolipin Biosynthesis CL(8:0/12:0/14:0/20:0) (SMP0668030)

Organism: Rattus norvegicus
Category: Metabolite Pathway / Metabolic
Propagated by homology from SMP0227055

## Summary
Cardiolipin (CL) is an important component of the inner mitochondrial membrane where it constitutes about 20% of the total lipid composition. It is essential for the optimal function of numerous enzymes that are involved in mitochondrial energy metabolism (Wikipedia). Cardiolipin biosynthesis occurs mainly in the mitochondria, but there also exists an alternative synthesis route for CDP-diacylglycerol that takes place in the endoplasmic reticulum. This second route may supplement this pathway. All membrane-localized enzymes are coloured dark green in the image. First, dihydroxyacetone phosphate (or glycerone phosphate) from glycolysis is used by the cytosolic enzyme glycerol-3-phosphate dehydrogenase [NAD(+)] to synthesize sn-glycerol 3-phosphate. Second, the mitochondrial outer membrane enzyme glycerol-3-phosphate acyltransferase esterifies an acyl-group to the sn-1 position of sn-glycerol 3-phosphate to form 1-acyl-sn-glycerol 3-phosphate (lysophosphatidic acid or LPA). Third, the enzyme 1-acyl-sn-glycerol-3-phosphate acyltransferase converts LPA into phosphatidic acid (PA or 1,2-diacyl-sn-glycerol 3-phosphate) by esterifying an acyl-group to the sn-2 position of the glycerol backbone. PA is then transferred to the inner mitochondrial membrane to continue cardiolipin synthesis. Fourth, magnesium-dependent phosphatidate cytidylyltransferase catalyzes the conversion of PA into CDP-diacylglycerol. Fifth, CDP-diacylglycerol--glycerol-3-phosphate 3-phosphatidyltransferase synthesizes phosphatidylglycerophosphate (PGP). Sixth, phosphatidylglycerophosphatase and protein-tyrosine phosphatase dephosphorylates PGP to form phosphatidylglycerol (PG). Last, cardiolipin synthase catalyzes the synthesis of cardiolipin by transferring a phosphatidyl group from a second CDP-diacylglycerol to PG. It requires a divalent metal cation cofactor.

## References
PMID 15057822, PMID 22673903, PMID 15489334, PMID 15632090